A KEGG organism pathway
Organism: Brachyspira hyodysenteriae WA1 (Prokaryotes > Bacteria > Spirochaetota > Brachyspira)
Projected from a reference pathway through KEGG orthologs, so not all of it need apply to this organism.
Only part of this genome's gene assignments is listed here.

Reaction sequence 1
1. alpha-D-Glucose => alpha-D-Glucose 6-phosphate. ATP + alpha-D-Glucose <=> ADP + alpha-D-Glucose 6-phosphate (R01786, EC 2.7.1.2). Catalysed by glucokinase: glcK (BHWA1_00514).
2. alpha-D-Glucose 6-phosphate <=> D-Fructose 6-phosphate (R13199, EC 5.3.1.9). Catalysed by glucose-6-phosphate isomerase: pgi (BHWA1_01137).
3. D-Fructose 6-phosphate => D-Fructose 1,6-bisphosphate. ATP + D-Fructose 6-phosphate <=> ADP + D-Fructose 1,6-bisphosphate (R00756, EC 2.7.1.11). Catalysed by 6-phosphofructokinase 1: pfkA (BHWA1_02459).
4. D-Fructose 1,6-bisphosphate <=> Glycerone phosphate + D-Glyceraldehyde 3-phosphate (R01068, EC 4.1.2.13). Catalysed by fructose-bisphosphate aldolase, class II: BHWA1_00731, fbaA (BHWA1_01769).
5. Glycerone phosphate <=> D-Glyceraldehyde 3-phosphate. D-Glyceraldehyde 3-phosphate <=> Glycerone phosphate (R01015, EC 5.3.1.1). Catalysed by triosephosphate isomerase (TIM): tpiA (BHWA1_01242).
6. D-Glyceraldehyde 3-phosphate <=> 3-Phospho-D-glyceroyl phosphate. D-Glyceraldehyde 3-phosphate + Orthophosphate + NAD+ <=> 3-Phospho-D-glyceroyl phosphate + NADH + H+ (R01061, EC 1.2.1.12). Catalysed by glyceraldehyde 3-phosphate dehydrogenase (phosphorylating): BHWA1_01681.
7. 3-Phospho-D-glyceroyl phosphate <=> 3-Phospho-D-glycerate. ATP + 3-Phospho-D-glycerate <=> ADP + 3-Phospho-D-glyceroyl phosphate (R01512, EC 2.7.2.3). Catalysed by phosphoglycerate kinase: pgk (BHWA1_01680).
8. 3-Phospho-D-glycerate <=> 2-Phospho-D-glycerate. 2-Phospho-D-glycerate <=> 3-Phospho-D-glycerate (R01518, EC 5.4.2.11). Catalysed by 2,3-bisphosphoglycerate-dependent phosphoglycerate mutase: BHWA1_01885.
9. 2-Phospho-D-glycerate <=> Phosphoenolpyruvate. 2-Phospho-D-glycerate <=> Phosphoenolpyruvate + H2O (R00658, EC 4.2.1.11). Catalysed by enolase 1/2/3: eno (BHWA1_01890).
10. Phosphoenolpyruvate => Pyruvate. ATP + Pyruvate <=> ADP + Phosphoenolpyruvate (R00200, EC 2.7.1.40). Catalysed by pyruvate kinase: pyk (BHWA1_00011).

Reaction sequence 2
1. D-Fructose 6-phosphate + D-Glyceraldehyde 3-phosphate <=> D-Erythrose 4-phosphate + D-Xylulose 5-phosphate (R01067, EC 2.2.1.1). Catalysed by transketolase: tkt (BHWA1_00091), tkt' (BHWA1_00092).
2. D-Erythrose 4-phosphate + D-Fructose 6-phosphate <=> Sedoheptulose 7-phosphate + D-Glyceraldehyde 3-phosphate. Sedoheptulose 7-phosphate + D-Glyceraldehyde 3-phosphate <=> D-Erythrose 4-phosphate + D-Fructose 6-phosphate (R08575, EC 2.2.1.2). Catalysed by transaldolase: BHWA1_01968.
3. Sedoheptulose 7-phosphate + D-Glyceraldehyde 3-phosphate <=> D-Ribose 5-phosphate + D-Xylulose 5-phosphate (R01641, EC 2.2.1.1). Catalysed by transketolase: tkt, tkt'.
4. D-Xylulose 5-phosphate <=> D-Ribulose 5-phosphate. D-Ribulose 5-phosphate <=> D-Xylulose 5-phosphate (R01529, EC 5.1.3.1). Catalysed by ribulose-phosphate 3-epimerase: rpe (BHWA1_00002).
5. D-Ribulose 5-phosphate <=> D-Ribose 5-phosphate. D-Ribose 5-phosphate <=> D-Ribulose 5-phosphate (R01056, EC 5.3.1.6). Catalysed by ribose 5-phosphate isomerase B: rplB (BHWA1_01037).

Reaction sequence 3
1. L-Serine => O-Acetyl-L-serine. L-Serine + Acetyl-CoA <=> O-Acetyl-L-serine + CoA (R00586, EC 2.3.1.30). Catalysed by serine O-acetyltransferase: BHWA1_00518.
2. O-Acetyl-L-serine + Hydrogen sulfide => L-Cysteine. O-Acetyl-L-serine + Hydrogen sulfide <=> L-Cysteine + Acetate (R00897, EC 2.5.1.47). Catalysed by cysteine synthase: cysK (BHWA1_00519).

Reaction sequence 4
1. Acetyl-CoA <=> Acetyl phosphate. Acetyl-CoA + Orthophosphate <=> CoA + Acetyl phosphate (R00230, EC 2.3.1.8). Catalysed by phosphate acetyltransferase: BHWA1_00305.
2. Acetyl phosphate <=> Acetate. ATP + Acetate <=> ADP + Acetyl phosphate (R00315, EC 2.7.2.1). Catalysed by acetate kinase: ackA (BHWA1_00180).

Reaction sequence 5
1. (S)-Malate <=> Pyruvate + CO2. (S)-Malate + NADP+ <=> Pyruvate + CO2 + NADPH + H+ (R00216, EC 1.1.1.40). Catalysed by malate dehydrogenase (oxaloacetate-decarboxylating)(NADP+): mdh (BHWA1_01613).
2. Pyruvate => Phosphoenolpyruvate. ATP + Pyruvate + Orthophosphate <=> AMP + Phosphoenolpyruvate + Diphosphate (R00206, EC 2.7.9.1). Catalysed by pyruvate, orthophosphate dikinase: ppsA2 (BHWA1_01187).

Reaction sequence 6 (genes listed for only part of it)
1. D-Gluconic acid => 2-Dehydro-3-deoxy-D-gluconate. Reaction R01538.
2. 2-Dehydro-3-deoxy-D-gluconate => 2-Dehydro-3-deoxy-6-phospho-D-gluconate. ATP + 2-Dehydro-3-deoxy-D-gluconate <=> ADP + 2-Dehydro-3-deoxy-6-phospho-D-gluconate (R01541, EC 2.7.1.45). Catalysed by 2-dehydro-3-deoxygluconokinase: kdgK (BHWA1_00517).
3. 2-Dehydro-3-deoxy-6-phospho-D-gluconate <=> D-Glyceraldehyde 3-phosphate + Pyruvate (R05605, EC 4.1.2.14). Catalysed by 2-dehydro-3-deoxyphosphogluconate aldolase / (4S)-4-hydroxy-2-oxoglutarate aldolase: eda (BHWA1_02238).
4. D-Glyceraldehyde 3-phosphate <=> 3-Phospho-D-glyceroyl phosphate. Reaction R01061 (BHWA1_01681), as in step 6 of reaction sequence 1.
5. 3-Phospho-D-glyceroyl phosphate <=> 3-Phospho-D-glycerate. Reaction R01512 (pgk), as in step 7 of reaction sequence 1.

Reaction sequence 7 (genes listed for only part of it)
1. 3-Phospho-D-glycerate => 3-Phosphonooxypyruvate. 3-Phospho-D-glycerate + NAD+ <=> 3-Phosphonooxypyruvate + NADH + H+ (R01513, EC 1.1.1.95). Catalysed by D-3-phosphoglycerate dehydrogenase / 2-oxoglutarate reductase: serA (BHWA1_00562).
2. 3-Phosphonooxypyruvate => O-Phospho-L-serine. Reaction R04173.
3. O-Phospho-L-serine => L-Serine. O-Phospho-L-serine + H2O <=> L-Serine + Orthophosphate (R00582, EC 3.1.3.3). Catalysed by phosphoserine phosphatase: serB (BHWA1_00561).

Further reactions
  Fumarate <=> (S)-Malate. (S)-Malate <=> Fumarate + H2O (R01082, EC 4.2.1.2). Catalysed by fumarate hydratase subunit alpha: fumA (BHWA1_01451); fumarate hydratase subunit beta: BHWA1_01450.
  Crotonoyl-CoA <=> (S)-3-Hydroxybutanoyl-CoA. (S)-3-Hydroxybutanoyl-CoA <=> Crotonoyl-CoA + H2O (R03026, EC 4.2.1.150). Catalysed by short-chain-enoyl-CoA hydratase: crt (BHWA1_00111).
  Acetoacetyl-CoA <=> Acetyl-CoA. 2 Acetyl-CoA <=> CoA + Acetoacetyl-CoA (R00238, EC 2.3.1.9). Catalysed by acetyl-CoA C-acetyltransferase: BHWA1_00110, BHWA1_01674.
  Acetyl-CoA <=> Pyruvate. 2 Reduced ferredoxin + Acetyl-CoA + CO2 + 2 H+ <=> 2 Oxidized ferredoxin + Pyruvate + CoA (R01196, EC 1.2.7.1, 1.2.7.11). Catalysed by pyruvate ferredoxin oxidoreductase alpha subunit: porA (BHWA1_01938); pyruvate ferredoxin oxidoreductase gamma subunit: porG (BHWA1_01937); 2-oxoglutarate/2-oxoacid ferredoxin oxidoreductase subunit alpha: porA6 (BHWA1_01943); 2-oxoglutarate/2-oxoacid ferredoxin oxidoreductase subunit beta: BHWA1_01944.
  D-Erythrose 4-phosphate + Glycerone phosphate => Sedoheptulose 1,7-bisphosphate. Sedoheptulose 1,7-bisphosphate <=> Glycerone phosphate + D-Erythrose 4-phosphate (R01829, EC 4.1.2.13). Catalysed by fructose-bisphosphate aldolase, class II: BHWA1_00731, fbaA.
  Pyruvate => Oxaloacetate. ATP + Pyruvate + HCO3- <=> ADP + Orthophosphate + Oxaloacetate (R00344, EC 6.4.1.1). Catalysed by pyruvate carboxylase subunit B: BHWA1_00380.
  Succinyl-CoA <=> 2-Oxoglutarate. 2 Reduced ferredoxin + Succinyl-CoA + CO2 + 2 H+ <=> 2 Oxidized ferredoxin + 2-Oxoglutarate + CoA (R01197, EC 1.2.7.11, 1.2.7.3). Catalysed by 2-oxoglutarate/2-oxoacid ferredoxin oxidoreductase subunit alpha: porA6; 2-oxoglutarate/2-oxoacid ferredoxin oxidoreductase subunit beta: BHWA1_01944; 2-oxoglutarate ferredoxin oxidoreductase subunit delta: BHWA1_01942; 2-oxoglutarate ferredoxin oxidoreductase subunit gamma: porA (BHWA1_01945).
  Hydrogen peroxide => Oxygen. 2 Hydrogen peroxide <=> Oxygen + 2 H2O (R00009, EC 1.11.1.6). Catalysed by catalase: katA (BHWA1_00919).
  Glycine => L-Serine. 5,10-Methylenetetrahydrofolate + Glycine + H2O <=> Tetrahydrofolate + L-Serine (R00945, EC 2.1.2.1). Catalysed by glycine hydroxymethyltransferase: glyA (BHWA1_02380).
  Hydroxypyruvate => D-Glycerate. D-Glycerate + NAD+ <=> Hydroxypyruvate + NADH + H+ (R01388, EC 1.1.1.29). Catalysed by glycerate dehydrogenase: BHWA1_02068.
  Formate + Tetrahydrofolate => 10-Formyltetrahydrofolate. Tetrahydrofolate + Formate + ATP <=> ADP + Orthophosphate + 10-Formyltetrahydrofolate (R00943, EC 6.3.4.3). Catalysed by formate--tetrahydrofolate ligase: fhs (BHWA1_02387).
  10-Formyltetrahydrofolate => 5,10-Methenyltetrahydrofolate. 5,10-Methenyltetrahydrofolate + H2O <=> 10-Formyltetrahydrofolate + H+ (R01655, EC 3.5.4.9). Catalysed by methylenetetrahydrofolate dehydrogenase (NADP+) / methenyltetrahydrofolate cyclohydrolase: folD (BHWA1_01765).
  5,10-Methenyltetrahydrofolate => 5,10-Methylenetetrahydrofolate. 5,10-Methylenetetrahydrofolate + NADP+ <=> 5,10-Methenyltetrahydrofolate + NADPH (R01220, EC 1.5.1.5). Catalysed by methylenetetrahydrofolate dehydrogenase (NADP+) / methenyltetrahydrofolate cyclohydrolase: folD.
  Propanoyl-CoA => Propenoyl-CoA. Electron-transferring flavoprotein + Propanoyl-CoA <=> Reduced electron-transferring flavoprotein + Propenoyl-CoA (R04432, EC 1.3.8.1). Catalysed by butyryl-CoA dehydrogenase: acaD (BHWA1_01911).
  D-Ribose 5-phosphate <=> 5-Phospho-alpha-D-ribose 1-diphosphate. ATP + D-Ribose 5-phosphate <=> AMP + 5-Phospho-alpha-D-ribose 1-diphosphate (R01049, EC 2.7.6.1). Catalysed by ribose-phosphate pyrophosphokinase: prsA (BHWA1_02494).
  Crotonoyl-CoA => Butanoyl-CoA. Butanoyl-CoA + NAD+ <=> Crotonoyl-CoA + NADH + H+ (R01171, EC 1.3.1.44). Catalysed by enoyl-[acyl-carrier protein] reductase / trans-2-enoyl-CoA reductase (NAD+): BHWA1_02011.
  Butanoyl-CoA => Crotonoyl-CoA. Butanoyl-CoA + FAD <=> FADH2 + Crotonoyl-CoA (R01175, EC 1.3.8.1). Catalysed by butyryl-CoA dehydrogenase: acaD.
  (S)-3-Hydroxybutanoyl-CoA <=> Acetoacetyl-CoA. (S)-3-Hydroxybutanoyl-CoA + NADP+ <=> Acetoacetyl-CoA + NADPH + H+ (R01976, EC 1.1.1.157). Catalysed by 3-hydroxybutyryl-CoA dehydrogenase: crt (BHWA1_00112).
  alpha-D-Glucose 6-phosphate <=> beta-D-Fructose 6-phosphate (R02740, EC 5.3.1.9). Catalysed by glucose-6-phosphate isomerase: pgi.
  L-Serine => Ammonia + Pyruvate. L-Serine <=> Pyruvate + Ammonia (R00220, EC 4.3.1.17). Catalysed by L-serine dehydratase: sdaB (BHWA1_02268), sdaA (BHWA1_02269).
  Ammonia => Carbamoyl phosphate. ATP + Ammonia + HCO3- <=> ADP + Carbamoyl phosphate + H2O (R00150, EC 2.7.2.2). Catalysed by carbamate kinase: arcC (BHWA1_00063).

Name of this pathway: Carbon metabolism - Brachyspira hyodysenteriae WA1
KEGG pathway bhy01200
Class: Pathway map

Carbon metabolism is the most basic aspect of life. This map presents an overall view of central carbon metabolism, where the number of carbons is shown for each compound denoted by a circle, excluding a cofactor (CoA, CoM, THF, or THMPT) that is replaced by an asterisk. The map contains carbon utilization pathways of glycolysis (map00010), pentose phosphate pathway (map00030), and citrate cycle (map00020), and six known carbon fixation pathways (map00710 and map00720) as well as some pathways of methane metabolism (map00680). The six carbon fixation pathways are: (1) reductive pentose phosphate cycle (Calvin cycle) in plants and cyanobacteria that perform oxygenic photosynthesis, (2) reductive citrate cycle in photosynthetic green sulfur bacteria and some chemolithoautotrophs, (3) 3-hydroxypropionate bi-cycle in photosynthetic green nonsulfur bacteria, two variants of 4-hydroxybutyrate pathways in Crenarchaeota called (4) hydroxypropionate-hydroxybutyrate cycle and (5) dicarboxylate-hydroxybutyrate cycle, and (6) reductive acetyl-CoA pathway in methanogenic bacteria.

Modules complete in this genome
  Cysteine biosynthesis, serine => cysteine (M00021)
  Glycolysis, core module involving three-carbon compounds (M00002)
  PRPP biosynthesis, ribose-5P => PRPP (M00005)
  Glycolysis (Embden-Meyerhof pathway), glucose => pyruvate (M00001)
  Pentose phosphate pathway, non-oxidative phase, fructose-6P => ribose-5P (M00007)
  Phosphate acetyltransferase-acetate kinase pathway, acetyl-CoA => acetate (M00579)
  CAM (Crassulacean acid metabolism), light (M00169)
